Cardiolipin Biosynthesis CL(14:0/15:0/21:0/a-25:0) (SMP0199467, PW201160)

Organism: Homo sapiens
Category: Metabolic

Description
Cardiolipin (CL) is an important component of the inner mitochondrial membrane where it constitutes about 20% of the total lipid composition. It is essential for the optimal function of numerous enzymes that are involved in mitochondrial energy metabolism (Wikipedia). Cardiolipin biosynthesis occurs mainly in the mitochondria, but there also exists an alternative synthesis route for CDP-diacylglycerol that takes place in the endoplasmic reticulum. This second route may supplement this pathway. All membrane-localized enzymes are coloured dark green in the image. First, dihydroxyacetone phosphate (or glycerone phosphate) from glycolysis is used by the cytosolic enzyme glycerol-3-phosphate dehydrogenase [NAD(+)] to synthesize sn-glycerol 3-phosphate. Second, the mitochondrial outer membrane enzyme glycerol-3-phosphate acyltransferase esterifies an acyl-group to the sn-1 position of sn-glycerol 3-phosphate to form 1-acyl-sn-glycerol 3-phosphate (lysophosphatidic acid or LPA). Third, the enzyme 1-acyl-sn-glycerol-3-phosphate acyltransferase converts LPA into phosphatidic acid (PA or 1,2-diacyl-sn-glycerol 3-phosphate) by esterifying an acyl-group to the sn-2 position of the glycerol backbone. PA is then transferred to the inner mitochondrial membrane to continue cardiolipin synthesis. Fourth, magnesium-dependent phosphatidate cytidylyltransferase catalyzes the conversion of PA into CDP-diacylglycerol. Fifth, CDP-diacylglycerol--glycerol-3-phosphate 3-phosphatidyltransferase synthesizes phosphatidylglycerophosphate (PGP). Sixth, phosphatidylglycerophosphatase and protein-tyrosine phosphatase dephosphorylates PGP to form phosphatidylglycerol (PG). Last, cardiolipin synthase catalyzes the synthesis of cardiolipin by transferring a phosphatidyl group from a second CDP-diacylglycerol to PG. It requires a divalent metal cation cofactor.

References
PMID 16678169, PMID 21173190, PMID 22409430, PMID 18238778, PMID 24549054, PMID 7772607, PMID 14702039, PMID 17974005